Threonine and Homoserine Biosynthesis | Methionine Biosynthesis in Lacticaseibacillus rhamnosus GG
Subsystem of Lactobacillus_rhamnosus_GG_SEED_model (chan-csu/modelEcnLggExoMetabolomes), a genome-scale metabolic model of Lacticaseibacillus rhamnosus GG. It holds 3 reactions and 2 genes.

1. ATP:L-homoserine O-phosphotransferase (HSK), EC 2.7.1.39
   ATP + L-Homoserine -> ADP + H+ + O-Phospho-L-homoserine  (cytosol)
   Genes: LGG_RS10350
   Note: PROTEIN_ASSOCIATION:LGG_RS10350

2. L-Homoserine:NAD+ oxidoreductase (HOM6_1), EC 1.1.1.3
   NAD + L-Homoserine <-> H+ + NADH + L-Aspartate4-semialdehyde  (cytosol)
   Genes: LGG_RS10360
   Note: PROTEIN_ASSOCIATION:LGG_RS10360

3. L-Homoserine:NADP+ oxidoreductase (HOM6_2), EC 1.1.1.3
   NADP + L-Homoserine <-> H+ + NADPH + L-Aspartate4-semialdehyde  (cytosol)
   Genes: LGG_RS10360
   Note: PROTEIN_ASSOCIATION:LGG_RS10360